One subsystem of rhtoGEM (SysBioChalmers/workshops), a genome-scale metabolic model of Rhodotorula toruloides: 21 reactions and 18 genes.

1. D-fructose 1-phosphate D-glyceraldehyde-3-phosphate-lyase, EC 4.1.2.13
   D-fructose 1-phosphate ⇌ D-glyceraldehyde + dihydroxyacetone phosphate  (cytoplasm)
   Genes: RHTO_03043
   Note: Included by getModelFromHomology

2. fructose-bisphosphate aldolase, EC 4.1.2.13
   D-fructose 1,6-bisphosphate ⇌ dihydroxyacetone phosphate + glyceraldehyde 3-phosphate  (cytoplasm)
   Genes: RHTO_03043
   Note: Included by getModelFromHomology

3. sedoheptulose 1,7-bisphosphate D-glyceraldehyde-3-phosphate-lyase, EC 4.1.2.13
   sedoheptulose 1,7-bisphosphate ⇌ D-erythrose 4-phosphate + dihydroxyacetone phosphate  (cytoplasm)
   Genes: RHTO_03043
   Note: Included by getModelFromHomology

4. transaldolase, EC 2.2.1.2
   glyceraldehyde 3-phosphate + sedoheptulose 7-phosphate ⇌ D-erythrose 4-phosphate + D-fructose 6-phosphate  (cytoplasm)
   Genes: RHTO_06955
   Note: Included by getModelFromHomology

5. transketolase 2, EC 2.2.1.1
   D-erythrose 4-phosphate + D-xylulose 5-phosphate ⇌ D-fructose 6-phosphate + glyceraldehyde 3-phosphate  (cytoplasm)
   Genes: RHTO_03248 or RHTO_03251
   Note: Included by getModelFromHomology

6. glucose-6-phosphate isomerase, EC 5.3.1.9
   D-glucose 6-phosphate ⇌ D-fructose 6-phosphate  (cytoplasm)
   Genes: RHTO_04058
   Note: Included by getModelFromHomology

7. phosphofructokinase, EC 2.7.1.11
   ATP + D-fructose 6-phosphate → ADP + D-fructose 1,6-bisphosphate + H+  (cytoplasm)
   Genes: RHTO_00494
   Note: Included by getModelFromHomology

8. fructose-bisphosphatase, EC 3.1.3.11
   D-fructose 1,6-bisphosphate + H2O → D-fructose 6-phosphate + phosphate  (cytoplasm)
   Genes: RHTO_03046
   Note: Included by getModelFromHomology

9. transketolase 1, EC 2.2.1.1
   D-xylulose 5-phosphate + ribose-5-phosphate ⇌ glyceraldehyde 3-phosphate + sedoheptulose 7-phosphate  (cytoplasm)
   Genes: RHTO_03248 or RHTO_03251
   Note: Included by getModelFromHomology

10. phosphofructokinase (s7p), EC 2.7.1.11
   ATP + sedoheptulose 7-phosphate → ADP + H+ + sedoheptulose 1,7-bisphosphate  (cytoplasm)
   Genes: RHTO_00494
   Note: Included by getModelFromHomology

11. deoxyribokinase, EC 2.7.1.15
   2-deoxy-D-ribose + ATP → 2-deoxy-D-ribose 5-phosphate + ADP + H+  (cytoplasm)
   Genes: RHTO_07507
   Note: Included by getModelFromHomology

12. glucose 6-phosphate dehydrogenase, EC 1.1.1.49
   D-glucose 6-phosphate + NADP(+) → 6-O-phosphono-D-glucono-1,5-lactone + H+ + NADPH  (cytoplasm)
   Genes: RHTO_07853
   Note: Included by getModelFromHomology

13. 6-phosphogluconolactonase, EC 3.1.1.31
   6-O-phosphono-D-glucono-1,5-lactone + H2O → 6-phospho-D-gluconate + H+  (cytoplasm)
   Genes: RHTO_07939
   Note: Included by getModelFromHomology

14. phosphogluconate dehydrogenase, EC 1.1.1.44
   6-phospho-D-gluconate + NADP(+) → CO2 + D-ribulose 5-phosphate + NADPH  (cytoplasm)
   Genes: RHTO_02788
   Note: Included by getModelFromHomology

15. ribose-5-phosphate isomerase, EC 5.3.1.6
   D-ribulose 5-phosphate ⇌ ribose-5-phosphate  (cytoplasm)
   Genes: RHTO_06311
   Note: Included by getModelFromHomology

16. phosphopentomutase, EC 5.4.2.2, 5.4.2.7
   alpha-D-ribose 1-phosphate(2-) ⇌ ribose-5-phosphate  (cytoplasm)
   Genes: RHTO_01766 or RHTO_07820
   Note: Included by getModelFromHomology

17. phosphoribosylpyrophosphate synthetase, EC 2.7.6.1
   ATP + ribose-5-phosphate → AMP + H+ + PRPP  (cytoplasm)
   Genes: RHTO_02591 or RHTO_04328
   Note: Included by getModelFromHomology

18. ribulose 5-phosphate 3-epimerase, EC 5.1.3.1
   D-ribulose 5-phosphate ⇌ D-xylulose 5-phosphate  (cytoplasm)
   Genes: RHTO_05984
   Note: Included by getModelFromHomology

19. phosphoketolase, EC 4.1.2.9
   D-xylulose 5-phosphate + phosphate → acetyl-phosphate + glyceraldehyde 3-phosphate + H2O  (cytoplasm)
   Genes: RHTO_04463

20. phosphoglucomutase, EC 5.4.2.2
   D-glucose 6-phosphate ⇌ D-glucose 1-phosphate  (cytoplasm)
   Genes: RHTO_07820
   Note: Included by getModelFromHomology

21. ribokinase, EC 2.7.1.15
   ATP + D-ribose → ADP + H+ + ribose-5-phosphate  (cytoplasm)
   Genes: RHTO_07507
   Note: Included by getModelFromHomology

Genes: RHTO_07939, RHTO_03043, RHTO_07507, RHTO_03046, RHTO_07853, RHTO_04058, RHTO_00494, RHTO_07820, RHTO_02788, RHTO_01766, RHTO_02591, RHTO_04328, RHTO_06311, RHTO_05984, RHTO_06955, RHTO_03248, RHTO_03251, RHTO_04463

Subsystem: Pentose phosphate pathway